De Novo Triacylglycerol Biosynthesis TG(16:0/18:0/22:1(13Z)) (SMP0089201, PW090221)

Organism: Rattus norvegicus
Category: Metabolic

Summary
A triglyceride (TG, triacylglycerol, TAG, or triacylglyceride) is an ester derived from glycerol and three fatty acids. Triglycerides are the main constituents of body fat in humans and other animals, as well as vegetable fat. They are also present in the blood to enable the bidirectional transference of adipose fat and blood glucose from the liver, and are a major component of human skin oils (Wikipedia). De novo biosynthesis of triglycerides is also known as the phosphatidic acid pathway, and it is mainly associated with the liver and adipose tissue. All membrane-localized enzymes are coloured dark green in the image. First, dihydroxyacetone phosphate (or glycerone phosphate) from glycolysis is used by the cytosolic enzyme glycerol-3-phosphate dehydrogenase [NAD(+)] to synthesize sn-glycerol 3-phosphate. Second, the mitochondrial outer membrane enzyme glycerol-3-phosphate acyltransferase esterifies an acyl-group to the sn-1 position of sn-glycerol 3-phosphate to form 1-acyl-sn-glycerol 3-phosphate (lysophosphatidic acid or LPA). The next three steps are localized to the endoplasmic reticulum membrane. The enzyme 1-acyl-sn-glycerol-3-phosphate acyltransferase converts LPA into phosphatidic acid (1,2-diacyl-sn-glycerol 3-phosphate) by esterifying an acyl-group to the sn-2 position of the glycerol backbone. Next, magnesium-dependent phosphatidate phosphatase catalyzes the conversion of phosphatidic acid into diacylglycerol. Last, the enzyme diacylglycerol O-acyltransferase synthesizes triacylglycerol from diacylglycerol and a fatty acyl-CoA.

Reactions and transport
1. NADH + Dihydroxyacetone phosphate + Hydrogen Ion => NAD + Glycerol 3-phosphate; catalysed by Glycerol-3-phosphate dehydrogenase [NAD(+)], cytoplasmic (Gpd1l)
2. Palmityl-CoA + Glycerol 3-phosphate => Coenzyme A + LPA(16:0/0:0); catalysed by Glycerol-3-phosphate acyltransferase 2, mitochondrial (Gpat2)
3. Transport: LPA(16:0/0:0) [Mitochondrial Outer Membrane] => LPA(16:0/0:0) [Endoplasmic Reticulum Membrane]
4. Stearoyl-CoA + LPA(16:0/0:0) => Coenzyme A + PA(16:0/18:0); catalysed by 1-acylglycerol-3-phosphate O-acyltransferase 1
5. Water + PA(16:0/18:0) => DG(16:0/18:0/0:0) + Phosphate; catalysed by Lipin 2
6. DG(16:0/18:0/0:0) + Erucoyl-CoA => Coenzyme A + TG(16:0/18:0/22:1(13Z)); catalysed by Diacylglycerol O-acyltransferase (Dgat1)

Linked pathways
Glycolysis via Dihydroxyacetone phosphate

Proteins
Glycerol-3-phosphate dehydrogenase [NAD(+)] (Gpd1l, D3ZAP9); Glycerol-3-phosphate acyltransferase 2, mitochondrial (Gpat2, D3ZI76); 1-acylglycerol-3-phosphate O-acyltransferase 1; Lipin 2; Diacylglycerol O-acyltransferase 1 (Dgat1, Q9ERM3)

Metabolites
Coenzyme A; DG(16:0/18:0/0:0); Dihydroxyacetone phosphate; Erucoyl-CoA; Glycerol 3-phosphate; Hydrogen Ion; LPA(16:0/0:0); NAD; NADH; PA(16:0/18:0); Palmityl-CoA; Phosphate; Stearoyl-CoA; TG(16:0/18:0/22:1(13Z)); Water